# Fatty acid metabolism - Ignicoccus hospitalis
KEGG pathway iho01212
Organism: Ignicoccus hospitalis (Prokaryotes > Archaea > Thermoproteota > Ignicoccus)
Genes are placed on KEGG's reference pathway by orthology. The organism may not use every step.
Class: Pathway map

[Reactions]
* Acetoacetyl-[acp] => (3R)-3-Hydroxybutanoyl-[acyl-carrier protein]. (3R)-3-Hydroxybutanoyl-[acyl-carrier protein] + NADP+ <=> Acetoacetyl-[acp] + NADPH + H+ (R04533, EC 1.1.1.100). Catalysed by 3-oxoacyl-[acyl-carrier protein] reductase: Igni_1036.
* 3-Oxohexanoyl-[acp] => (3R)-3-Hydroxyhexanoyl-[acyl-carrier protein]. (3R)-3-Hydroxyhexanoyl-[acyl-carrier protein] + NADP+ <=> 3-Oxohexanoyl-[acp] + NADPH + H+ (R04953, EC 1.1.1.100). Catalysed by 3-oxoacyl-[acyl-carrier protein] reductase: Igni_1036.
* 3-Oxooctanoyl-[acp] => (3R)-3-Hydroxyoctanoyl-[acyl-carrier protein]. (3R)-3-Hydroxyoctanoyl-[acyl-carrier protein] + NADP+ <=> 3-Oxooctanoyl-[acp] + NADPH + H+ (R04536, EC 1.1.1.100). Catalysed by 3-oxoacyl-[acyl-carrier protein] reductase: Igni_1036.
* 3-Oxodecanoyl-[acp] => (3R)-3-Hydroxydecanoyl-[acyl-carrier protein]. (3R)-3-Hydroxydecanoyl-[acyl-carrier protein] + NADP+ <=> 3-Oxodecanoyl-[acp] + NADPH (R04534, EC 1.1.1.100). Catalysed by 3-oxoacyl-[acyl-carrier protein] reductase: Igni_1036.
* 3-Oxododecanoyl-[acp] => (3R)-3-Hydroxydodecanoyl-[acyl-carrier protein]. (3R)-3-Hydroxydodecanoyl-[acyl-carrier protein] + NADP+ <=> 3-Oxododecanoyl-[acp] + NADPH + H+ (R04964, EC 1.1.1.100). Catalysed by 3-oxoacyl-[acyl-carrier protein] reductase: Igni_1036.
* 3-Oxotetradecanoyl-[acp] => (3R)-3-Hydroxytetradecanoyl-[acyl-carrier protein]. (3R)-3-Hydroxytetradecanoyl-[acyl-carrier protein] + NADP+ <=> 3-Oxotetradecanoyl-[acp] + NADPH + H+ (R04566, EC 1.1.1.100). Catalysed by 3-oxoacyl-[acyl-carrier protein] reductase: Igni_1036.
* 3-Oxohexadecanoyl-[acp] => (3R)-3-Hydroxypalmitoyl-[acyl-carrier protein]. (3R)-3-Hydroxypalmitoyl-[acyl-carrier protein] + NADP+ <=> 3-Oxohexadecanoyl-[acp] + NADPH + H+ (R04543, EC 1.1.1.100). Catalysed by 3-oxoacyl-[acyl-carrier protein] reductase: Igni_1036.
* 3-Oxohexanoyl-CoA <=> Butanoyl-CoA + Acetyl-CoA. Acetyl-CoA + Butanoyl-CoA <=> CoA + 3-Oxohexanoyl-CoA (R01177, EC 2.3.1.9). Catalysed by acetyl-CoA C-acetyltransferase: Igni_0377, Igni_1401.
* Acetoacetyl-CoA <=> Acetyl-CoA. 2 Acetyl-CoA <=> CoA + Acetoacetyl-CoA (R00238, EC 2.3.1.9). Catalysed by acetyl-CoA C-acetyltransferase: Igni_0377, Igni_1401.
* Hexadecanoic acid => Palmitoyl-CoA. ATP + Hexadecanoic acid + CoA <=> AMP + Palmitoyl-CoA + Diphosphate (R01280, EC 6.2.1.3). Catalysed by long-chain-fatty-acid---CoA ligase: Igni_0379.
* 3-Oxostearoyl-[acp] => (3R)-3-Hydroxyoctadecanoyl-[acyl-carrier protein]. 3-Oxostearoyl-[acp] + NADPH + H+ <=> (3R)-3-Hydroxyoctadecanoyl-[acyl-carrier protein] + NADP+ (R07763, EC 1.1.1.100). Catalysed by 3-oxoacyl-[acyl-carrier protein] reductase: Igni_1036.

[Modules complete in this genome]
* beta-Oxidation, acyl-CoA synthesis (M00086)
